One subsystem of Path2Models BMID000000140463, a genome-scale metabolic model of Ralstonia metallidurans (strain CH34 / ATCC 43123 / DSM 2839): 10 reactions and 20 genes.
The model assigns no subsystems; reactions are grouped by the KEGG pathway of their KEGG reaction, so a group may be only a fragment of its pathway. Arrows are two-way because the pipeline did not curate directions.

1. R07671, EC 2.7.1.69
   ascorbate + Protein N(pi)-phospho-L-histidine ⇌ Protein histidine + L-ascorbate-6-phosphate  (intracellular)
   Genes: Rmet_0244

2. R03277, EC 4.1.2.20
   pyruvate + 2-hydroxy-3-oxopropanoate ⇌ 2-dehydro-3-deoxy-D-glucarate(2-)  (intracellular)
   Genes: Rmet_1633 or MetaCyc_GJ5G_1158_MONOMER or MetaCyc_GJ5G_1703_MONOMER

3. D-glucarate hydro-lyase, EC 4.2.1.40
   H2O + 2-dehydro-3-deoxy-D-glucarate(2-) ⇌ D-glucarate  (intracellular)
   Genes: Rmet_0834

4. D-Glucarate hydro-lyase, EC 4.2.1.40
   H2O + 5-dehydro-4-deoxy-D-glucarate(2-) ⇌ D-glucarate  (intracellular)
   Genes: Rmet_0834 or MetaCyc_GJ5G_865_MONOMER

5. D-Glucuronolactone:NAD+ oxidoreductase, EC 1.2.1.3
   3 H(+) + NADH(2-) + D-glucarate ⇌ D-glucurono-6,3-lactone + 2 H2O + NAD(+)  (intracellular)
   Genes: Rmet_0677 or Rmet_1898 or Rmet_3207 or Rmet_3632 or Rmet_4856 or Rmet_5017 or Rmet_5128

6. UDP-glucose:NAD+ 6-oxidoreductase, EC 1.1.1.22
   H2O + UDP-D-glucose(2-) + 2 NAD(+) ⇌ 3 H(+) + 2 NADH(2-) + UDP-alpha-D-glucuronate(3-)  (intracellular)
   Genes: Rmet_0726 or MetaCyc_GJ5G_756_MONOMER

7. 5-Dehydro-4-deoxy-D-glucarate tartronate-semialdehyde-lyase, EC 4.1.2.20
   pyruvate + 2-hydroxy-3-oxopropanoate ⇌ 5-dehydro-4-deoxy-D-glucarate(2-)  (intracellular)
   Genes: Rmet_1633 or MetaCyc_GJ5G_1158_MONOMER or MetaCyc_GJ5G_1703_MONOMER

8. galactarate hydro-lyase (5-dehydro-4-deoxy-D-glucarate-forming), EC 4.2.1.42
   H2O + 5-dehydro-4-deoxy-D-glucarate(2-) ⇌ D-galactarate  (intracellular)
   Genes: Rmet_4734 or MetaCyc_GJ5G_5201_MONOMER

9. 5-Dehydro-4-deoxy-D-glucarate hydro-lyase (decarboxylating), EC 4.2.1.41
   H(+) + 5-dehydro-4-deoxy-D-glucarate(2-) ⇌ CO(2) + H2O + 2,5-dioxopentanoate  (intracellular)
   Genes: Rmet_4736 or MetaCyc_GJ5G_5203_MONOMER

10. 2,5-dioxopentanoate:NADP+ 5-oxidoreductase, EC 1.2.1.-, 1.2.1.26, 1.2.1.3
   H2O + NADP(+) + 2,5-dioxopentanoate ⇌ 2 H(+) + 2-oxoglutarate + NADPH  (intracellular)
   Genes: Rmet_0677 or Rmet_1898 or Rmet_3207 or Rmet_3632 or Rmet_4856 or Rmet_5017 or Rmet_5128 or MetaCyc_GJ5G_5587_MONOMER

Genes: Rmet_0726, MetaCyc_GJ5G_756_MONOMER, Rmet_0677, Rmet_1898, Rmet_3207, Rmet_3632, Rmet_4856, Rmet_5017, Rmet_5128, MetaCyc_GJ5G_5587_MONOMER, Rmet_0244, Rmet_1633, MetaCyc_GJ5G_1158_MONOMER, MetaCyc_GJ5G_1703_MONOMER, Rmet_0834, MetaCyc_GJ5G_865_MONOMER, Rmet_4734, MetaCyc_GJ5G_5201_MONOMER, Rmet_4736, MetaCyc_GJ5G_5203_MONOMER

Subsystem: Ascorbate and aldarate metabolism